putrescine degradation V in an organism or community that the file does not name
Subsystem of C_acetobutylicum (DriesClose/Validation-PaRMMoSaHN), a genome-scale metabolic model of an organism or community that the file does not name. It holds 3 reactions and 1 gene.

1. 3-aminopropanal:NAD+ oxidoreductase (rxn00653_c0), EC 1.2.1.3, 1.1.1.70
   2 H+ + NADH + beta-Alanine <=> H2O + NAD + 3-Aminopropanal  (cytosol)
   Genes: BCPNCO_18690

2. 4-aminobutanal:NAD+ 1-oxidoreductase (rxn01851_c0), EC 1.2.1.3, 1.1.1.70
   H2O + NAD + 4-Aminobutanal => 2 H+ + NADH + GABA  (cytosol)
   Genes: BCPNCO_18690

3. 1-pyrroline dehydrogenase (rxn13788_c0), EC 1.2.1.19, 1.5.1.35
   2 H2O + NAD + 1-Pyrroline => 2 H+ + NADH + GABA  (cytosol)
   Genes: BCPNCO_18690